Pathway: Metabolic pathways - Rhizobium rosettiformans (part 9 of 9)
KEGG pathway rros01100
Organism: Rhizobium rosettiformans (Prokaryotes > Bacteria > Alphaproteobacteria > Rhizobium)
Projected from a reference pathway through KEGG orthologs, so not all of it need apply to this organism.
Only part of this genome's gene assignments is listed here.

Other genes on the map:
D4A92_15540: penicillin-binding protein 1A [K05366; EC 2.4.99.28, 3.4.16.4]
pbpC (D4A92_03600): penicillin-binding protein 1C [K05367; EC 2.4.99.28]
D4A92_12265: peptidase M15 [K07258; EC 3.4.16.4]
D4A92_17340: D-alanyl-D-alanine carboxypeptidase [K07258; EC 3.4.16.4]
D4A92_18340: D-alanyl-D-alanine carboxypeptidase [K07258; EC 3.4.16.4]
D4A92_02790: cytochrome c family protein [K08738]
D4A92_07220: cytochrome c family protein [K08738]
D4A92_20830: cytochrome c family protein [K08738]
ctaD (D4A92_15445): cytochrome c oxidase subunit I [K15408; EC 7.1.1.9]

Modules complete in this genome:
Valine/isoleucine biosynthesis, pyruvate => valine / 2-oxobutanoate => isoleucine (M00019)
Serine biosynthesis, glycerate-3P => serine (M00020)
Cysteine biosynthesis, serine => cysteine (M00021)
Shikimate pathway, phosphoenolpyruvate + erythrose-4P => chorismate (M00022)
Tryptophan biosynthesis, chorismate => tryptophan (M00023)
Phenylalanine biosynthesis, chorismate => phenylpyruvate => phenylalanine (M00024)
C10-C20 isoprenoid biosynthesis, bacteria (M00364)
Histidine biosynthesis, PRPP => histidine (M00026)
Ornithine biosynthesis, glutamate => ornithine (M00028)
Pyrimidine degradation, uracil => beta-alanine, thymine => 3-aminoisobutanoate (M00046)
De novo purine biosynthesis, PRPP + glutamine => IMP (M00048)
Adenine ribonucleotide biosynthesis, IMP => ADP,ATP (M00049)
Guanine ribonucleotide biosynthesis, IMP => GDP,GTP (M00050)
Pyrimidine ribonucleotide biosynthesis, UMP => UDP/UTP,CDP/CTP (M00052)
Cytochrome c oxidase, cbb3-type (M00156)
Polyamine biosynthesis, arginine => ornithine => putrescine (M00134)
Tyrosine biosynthesis, chorismate => arogenate => tyrosine (M00040)
beta-Oxidation, acyl-CoA synthesis (M00086)
C1-unit interconversion, prokaryotes (M00140)
Histidine degradation, histidine => N-formiminoglutamate => glutamate (M00045)
NADH:quinone oxidoreductase, prokaryotes (M00144)
Succinate dehydrogenase, prokaryotes (M00149)
Citrate cycle, first carbon oxidation, oxaloacetate => 2-oxoglutarate (M00010)
Citrate cycle, second carbon oxidation, 2-oxoglutarate => oxaloacetate (M00011)
Glyoxylate cycle (M00012)
Glycolysis, core module involving three-carbon compounds (M00002)
Pentose phosphate pathway (Pentose phosphate cycle) (M00004)
PRPP biosynthesis, ribose-5P => PRPP (M00005)
Pentose phosphate pathway, oxidative phase, glucose-6P => ribulose-5P (M00006)
Glycolysis (Embden-Meyerhof pathway), glucose => pyruvate (M00001)
NAD biosynthesis, aspartate => quinolinate => NAD (M00115)
Glutathione biosynthesis, glutamate => glutathione (M00118)
Pentose phosphate pathway, non-oxidative phase, fructose-6P => ribose-5P (M00007)
Entner-Doudoroff pathway, glucose-6P => glyceraldehyde-3P + pyruvate (M00008)
Citrate cycle (TCA cycle, Krebs cycle) (M00009)
Proline biosynthesis, glutamate => proline (M00015)
Lysine biosynthesis, succinyl-DAP pathway, aspartate => lysine (M00016)
Threonine biosynthesis, aspartate => homoserine => threonine (M00018)
Coenzyme A biosynthesis, pantothenate => CoA (M00120)
C5 isoprenoid biosynthesis, non-mevalonate pathway (M00096)
Lycopene biosynthesis, geranylgeranyl-PP => lycopene (M00097)
Propanoyl-CoA metabolism, propanoyl-CoA => succinyl-CoA (M00741)
Cytochrome bc1 complex respiratory unit (M00151)
Cytochrome c oxidase, prokaryotes (M00155)
UDP-Glc biosynthesis, Glc => UDP-Glc (M00549)
Galactonate degradation, De Ley-Doudoroff pathway, galactonate => glycerate-3P (M00552)
Betaine biosynthesis, choline => betaine (M00555)
Glycine cleavage system (M00621)
Cytochrome o ubiquinol oxidase (M00417)
Assimilatory nitrate reduction, nitrate => ammonia (M00531)
Trehalose biosynthesis, D-glucose-1P => trehalose (M00565)
Isoleucine biosynthesis, threonine => 2-oxobutanoate => isoleucine (M00570)
F-type ATPase, prokaryotes and chloroplasts (M00157)
Phosphate acetyltransferase-acetate kinase pathway, acetyl-CoA => acetate (M00579)
Leucine biosynthesis, 2-oxoisovalerate => 2-oxoisocaproate (M00432)
Fatty acid biosynthesis, initiation (M00082)
Fatty acid biosynthesis, elongation (M00083)
Pyruvate oxidation, pyruvate => acetyl-CoA (M00307)
Phosphatidylcholine (PC) biosynthesis, PE => PC (M00091)
Phosphatidylethanolamine (PE) biosynthesis, PA => PS => PE (M00093)
CAM (Crassulacean acid metabolism), light (M00169)
Arginine biosynthesis, ornithine => arginine (M00844)
Glycogen biosynthesis, glucose-1P => glycogen/starch (M00854)
Lipoic acid biosynthesis, plants and bacteria, octanoyl-ACP => dihydrolipoyl-E2/H (M00881)
Molybdenum cofactor biosynthesis, GTP => molybdenum cofactor (M00880)
Betaine degradation, bacteria, betaine => pyruvate (M00975)
Proline degradation, proline => glutamate (M00970)
Guanine ribonucleotide degradation, GMP => Urate (M00959)
UDP-GlcNAc biosynthesis, prokaryotes, Fru-6P => UDP-GlcNAc (M00909)
Adenine ribonucleotide degradation, AMP => Urate (M00958)
UDP-MurNAc biosynthesis, Fru-6P => UDP-MurNAc (M00995)
UDP-Galf biosynthesis, UDP-Glc => UDP-Galf (M01004)
GDP-Man biosynthesis, Fru-6P => GDP-Man (M01000)

Related pathways:
Glycolysis / Gluconeogenesis; Citrate cycle (TCA cycle); Pentose phosphate pathway; Pentose and glucuronate interconversions; Fructose and mannose metabolism; Galactose metabolism; Ascorbate and aldarate metabolism; Fatty acid biosynthesis; Fatty acid degradation; Ubiquinone and other terpenoid-quinone biosynthesis; Oxidative phosphorylation; Arginine biosynthesis; Purine metabolism; Pyrimidine metabolism; Alanine, aspartate and glutamate metabolism; Glycine, serine and threonine metabolism; Monobactam biosynthesis; Cysteine and methionine metabolism; Valine, leucine and isoleucine degradation; Valine, leucine and isoleucine biosynthesis; Lysine biosynthesis; Lysine degradation; Arginine and proline metabolism; Carbapenem biosynthesis; Histidine metabolism; Tyrosine metabolism; Phenylalanine metabolism; Chlorocyclohexane and chlorobenzene degradation; Benzoate degradation; Fluorobenzoate degradation; Tryptophan metabolism; Phenylalanine, tyrosine and tryptophan biosynthesis; Novobiocin biosynthesis; beta-Alanine metabolism; Taurine and hypotaurine metabolism; Phosphonate and phosphinate metabolism; Selenocompound metabolism; Cyanoamino acid metabolism; D-Amino acid metabolism; Glutathione metabolism; Starch and sucrose metabolism; Other glycan degradation; Amino sugar and nucleotide sugar metabolism; Streptomycin biosynthesis; Lipopolysaccharide biosynthesis; O-Antigen nucleotide sugar biosynthesis; Exopolysaccharide biosynthesis; Peptidoglycan biosynthesis; Teichoic acid biosynthesis; Glycerolipid metabolism; Inositol phosphate metabolism; Glycerophospholipid metabolism; Sphingolipid metabolism; Pyruvate metabolism; Xylene degradation; Toluene degradation; Chloroalkane and chloroalkene degradation; Naphthalene degradation; Aminobenzoate degradation; Glyoxylate and dicarboxylate metabolism; Nitrotoluene degradation; Propanoate metabolism; Styrene degradation; Butanoate metabolism; C5-Branched dibasic acid metabolism; One carbon pool by folate; Methane metabolism; Thiamine metabolism; Riboflavin metabolism; Vitamin B6 metabolism; Nicotinate and nicotinamide metabolism; Pantothenate and CoA biosynthesis; Biotin metabolism; Lipoic acid metabolism; Folate biosynthesis; Porphyrin metabolism; Terpenoid backbone biosynthesis; Carotenoid biosynthesis; Pinene, camphor and geraniol degradation; Nitrogen metabolism; Sulfur metabolism; Caprolactam degradation; Degradation of flavonoids; Biosynthesis of various alkaloids; Biosynthesis of various plant secondary metabolites; Biosynthesis of unsaturated fatty acids
